One subsystem of 623.0 (lanl/friendlyNets), a genome-scale metabolic model of Shigella flexneri: 3 reactions and 2 genes.
The model file names no subsystems; reactions are grouped by the subsystem or pathway that their identifiers have in BiGG, VMH, KEGG or MetaCyc, so a group may be only a fragment of its pathway.

reaction | equation | compartment | EC | gene rule | PMID
L-tryptophan indole-lyase (deaminating; pyruvate-forming) | H2O + L-Tryptophan → NH3 + Pyruvate + indol | cytosol | 4.1.99.1 | QKW73393.1 | -
Indole-3-acetamide amidohydrolase | Indole-3-acetamide + H2O → Indoleacetate + NH3 | cytosol | 3.5.1.4 | QKW72658.1 | -
rxn02989 | 2-Amino-3-carboxymuconate semialdehyde → H2O + Quinolinate | cytosol | - | - | -

Genes: QKW73393.1, QKW72658.1

Subsystem: Tryptophan metabolism